# Mismatch repair - Pseudoalteromonas sp. NC201
KEGG pathway psen03430
Organism: Pseudoalteromonas sp. NC201 (Prokaryotes > Bacteria > other Gammaproteobacteria > Pseudoalteromonas)
Genes are placed on KEGG's reference pathway by orthology. The organism may not use every step.
Class: Genetic Information Processing > Replication and repair

[Genes]
mutS (PNC201_15265): DNA mismatch repair protein MutS [K03555]
mutL (PNC201_03190): DNA mismatch repair protein MutL [K03572]
mutH (PNC201_05575): DNA mismatch repair protein MutH [K03573]
uvrD (PNC201_00795): DNA helicase II [K03657; EC 5.6.2.4]
sbcB (PNC201_08080): Exodeoxyribonuclease I [K01141; EC 3.1.11.1]
xseA (PNC201_14380): Exodeoxyribonuclease 7 large subunit [K03601; EC 3.1.11.6]
xseB (PNC201_13315): Exodeoxyribonuclease 7 small subunit [K03602; EC 3.1.11.6]
recJ (PNC201_13010): Single-stranded-DNA-specific exonuclease RecJ [K07462; EC 3.1.-.-]
ssb (PNC201_01675): Single-stranded DNA-binding protein [K03111]
dnaE1 (PNC201_11190): DNA polymerase III subunit alpha [K02337; EC 2.7.7.7]
dnaN (PNC201_00010): DNA polymerase III subunit beta [K02338; EC 2.7.7.7]
dnaX (PNC201_06260): DNA polymerase III subunit tau [K02343; EC 2.7.7.7]
holA (PNC201_13220): DNA polymerase III subunit delta [K02340; EC 2.7.7.7]
holB (PNC201_08125): DNA polymerase III subunit delta' [K02341; EC 2.7.7.7]
polC2 (PNC201_14920): DNA polymerase III PolC-type [K02342; EC 2.7.7.7]
polC1 (PNC201_09615): DNA polymerase III PolC-type [K02342; EC 2.7.7.7]
dnaQ (PNC201_12160): DNA polymerase III subunit epsilon [K02342; EC 2.7.7.7]
polC3 (PNC201_22935): DNA polymerase III PolC-type [K02342; EC 2.7.7.7]
holC (PNC201_03305): DNA polymerase III subunit chi [K02339; EC 2.7.7.7]
ligA2 (PNC201_14745): DNA ligase [K01972; EC 6.5.1.2]
dam (PNC201_16140): DNA adenine methylase [K06223; EC 2.1.1.72]
